Lactobacillus rhamnosus strain Lrh44 (Tjmoutinho/Lactobacillus): Primary bile acid biosynthesis
Organism: Lacticaseibacillus rhamnosus
6 reactions and 2 genes.
The model file names no subsystems; reactions are grouped by the subsystem or pathway that their identifiers have in BiGG, VMH, KEGG or MetaCyc, so a group may be only a fragment of its pathway.

reaction | equation | compartment | EC | gene rule | PMID
chenodeoxycholoyltaurine amidohydrolase | H2O + Taurochenodeoxycholate ⇌ Taurine + Chenodiol | cytosol | 3.5.1.24, 3.5.1.74 | 47715_._173_._peg_._3319 | -
Taurocholate amidohydrolase | H2O + Taurocholate ⇌ Taurine + Cholate | cytosol | 3.5.1.24 | 47715_._173_._peg_._3319 | -
Glycocholate amidohydrolase | H2O + Glycocholate ⇌ Glycine + Cholate | cytosol | 3.5.1.24 | 47715_._173_._peg_._3319 | -
Glycochenodeoxycholate amidohydrolase | H2O + Glycochenodeoxycholate ⇌ Glycine + Chenodiol | cytosol | 3.5.1.24 | 47715_._173_._peg_._3319 | -
3alpha,7alpha,12alpha-trihydroxy-5beta-cholanoyl-CoA:propanoyl-CoA C-acyltransferase | Propionyl-CoA + Choloyl-CoA ⇌ CoA + 3alpha,7alpha,12alpha-Trihydroxy-5beta-24-oxocholestanoyl-CoA | cytosol | 2.3.1.176 | 47715_._173_._peg_._3373 | -
Propanoyl-CoA:acetyl-CoA C-acyltransferase | Propionyl-CoA + Chenodeoxycholoyl-CoA ⇌ CoA + 3alpha,7alpha-Dihydroxy-5beta-24-oxocholestanoyl-CoA | cytosol | 2.3.1.176 | 47715_._173_._peg_._3373 | -